Pathway: Protein export - Brucella abortus 63 75
KEGG pathway babt03060
Organism: Brucella abortus 63 75 (Prokaryotes > Bacteria > Alphaproteobacteria > Brucella)
Derived from the reference map by orthology, which does not show that the pathway is active here.
Class: Genetic Information Processing > Folding, sorting and degradation

Genes:
- secA (DK49_1641): preprotein translocase, SecA subunit [K03070; EC 7.4.2.8]
- secB (DK49_1763): preprotein translocase subunit SecB [K03071]
- secE (DK49_1003): preprotein translocase subunit SecE [K03073]
- secG (DK49_899): preprotein translocase subunit SecG [K03075]
- secY (DK49_969): preprotein translocase subunit SecY [K03076]
- lepB (DK49_442): signal peptidase I [K03100; EC 3.4.21.89]
- lspA (DK49_2015): signal peptidase II [K03101; EC 3.4.23.36]
- ffh (DK49_1530): signal recognition particle protein [K03106; EC 3.6.5.4]
- ftsY (DK49_1632): fused signal recognition particle receptor [K03110]
- tatA (DK49_650): sec-independent protein translocase protein TatA [K03116]
- tatB (DK49_651): sec-independent protein translocase protein TatB [K03117]
- tatC (DK49_652): sec-independent protein translocase protein TatC [K03118]
- yajC (DK49_658): preprotein translocase subunit YajC [K03210]
- yidC (DK49_3025): YidC/Oxa1 family membrane protein insertase [K03217]
- secD (DK49_1074): SecD/SecF fusion protein [K12257]
- secD (DK49_659): SecD/SecF fusion protein [K12257]
